One subsystem of KBase model GCF_000785105.2, a genome-scale metabolic model of Lentilactobacillus curieae: 11 reactions and 7 genes.
The model file names no subsystems; reactions are grouped by the subsystem or pathway that their identifiers have in BiGG, VMH, KEGG or MetaCyc, so a group may be only a fragment of its pathway.

1. Nicotinamide ribonucleotide phosphohydrolase, EC 3.1.3.5
   H2O + Nicotinamide ribonucleotide → Phosphate + N-Ribosylnicotinamide  (cytosol)
   Genes: PL11_RS03990 and PL11_RS01235

2. N-Ribosylnicotinamide:orthophosphate ribosyltransferase, EC 2.4.2.1
   Phosphate + N-Ribosylnicotinamide ⇌ H+ + Nicotinamide + Ribose 1-phosphate  (cytosol)
   Genes: PL11_RS06760

3. Nicotinate D-ribonucleoside:orthophosphate ribosyltransferase, EC 2.4.2.1
   Phosphate + Nicotinate D-ribonucleoside ⇌ H+ + Niacin + Ribose 1-phosphate  (cytosol)
   Genes: PL11_RS06760

4. Nicotinate D-ribonucleotide:diphosphate phosphoribosyltransferase, EC 2.4.2.11
   PPi + Nicotinate ribonucleotide ⇌ PRPP + Niacin  (cytosol)
   Genes: PL11_RS07430

5. Nicotinate-nucleotide:pyrophosphate phosphoribosyltransferase (carboxylating), EC 2.4.2.19
   H+ + PRPP + Quinolinate → CO2 + PPi + Nicotinate ribonucleotide  (cytosol)

6. Nicotinate D-ribonucleotide phosphohydrolase, EC 3.1.3.5
   H2O + Nicotinate ribonucleotide → Phosphate + Nicotinate D-ribonucleoside  (cytosol)
   Genes: PL11_RS03990 and PL11_RS01235

7. ATP:nicotinamide-nucleotide adenylyltransferase, EC 2.7.7.1, 2.7.7.18
   ATP + Nicotinate ribonucleotide ⇌ PPi + Deamido-NAD  (cytosol)
   Genes: PL11_RS08545

8. deamido-NAD+:ammonia ligase (AMP-forming), EC 6.3.1.5, 6.3.5.1
   ATP + NH3 + Deamido-NAD → NAD + PPi + AMP + 2 H+  (cytosol)
   Genes: PL11_RS07435

9. ATP:NAD+ 2'-phosphotransferase, EC 2.7.1.23
   ATP + NAD ⇌ NADP + ADP + H+  (cytosol)
   Genes: PL11_RS00880

10. L-aspartate:NAD+ oxidoreductase (deaminating), EC 1.4.1.21
   NAD + L-Aspartate → NADH + 2 H+ + Iminoaspartate  (cytosol)

11. glycerone phosphate:iminosuccinate alkyltransferase (cyclizing), EC 2.5.1.72
   Glycerone-phosphate + Iminoaspartate → 2 H2O + Phosphate + Quinolinate  (cytosol)

Subsystem: Nicotinate and nicotinamide metabolism